# Vitamin B6 metabolism - Yersinia pseudotuberculosis 1
KEGG pathway ypc00750
Organism: Yersinia pseudotuberculosis 1 (Prokaryotes > Bacteria > Enterobacteria > Yersinia)
Derived from the reference map by orthology, which does not show that the pathway is active here.
Class: Metabolism > Metabolism of cofactors and vitamins

Pyridoxal phosphate biosynthesis, erythrose-4P => pyridoxal-P (module M00124, complete in this genome)
1. D-Erythrose 4-phosphate <=> 4-Phospho-D-erythronate. D-Erythrose 4-phosphate + NAD+ + H2O <=> 4-Phospho-D-erythronate + NADH + H+ (R01825, EC 1.2.1.72). Catalysed by D-erythrose 4-phosphate dehydrogenase: epd (BZ23_2761).
2. 4-Phospho-D-erythronate <=> 2-Oxo-3-hydroxy-4-phosphobutanoate. 4-Phospho-D-erythronate + NAD+ <=> 2-Oxo-3-hydroxy-4-phosphobutanoate + NADH + H+ (R04210, EC 1.1.1.290). Catalysed by erythronate-4-phosphate dehydrogenase: pdxB (BZ23_2200).
3. 2-Oxo-3-hydroxy-4-phosphobutanoate <=> O-Phospho-4-hydroxy-L-threonine. O-Phospho-4-hydroxy-L-threonine + 2-Oxoglutarate <=> 2-Oxo-3-hydroxy-4-phosphobutanoate + L-Glutamate (R05085, EC 2.6.1.52). Catalysed by phosphoserine aminotransferase: serC (BZ23_1025).
4. O-Phospho-4-hydroxy-L-threonine => 2-Amino-3-oxo-4-phosphonooxybutyrate. O-Phospho-4-hydroxy-L-threonine + NAD+ <=> 2-Amino-3-oxo-4-phosphonooxybutyrate + NADH + H+ (R05681, EC 1.1.1.262). Catalysed by 4-hydroxythreonine-4-phosphate dehydrogenase: pdxA (BZ23_110).
5. 2-Amino-3-oxo-4-phosphonooxybutyrate => 3-Amino-2-oxopropyl phosphate. 2-Amino-3-oxo-4-phosphonooxybutyrate <=> 3-Amino-2-oxopropyl phosphate + CO2 (R07406, EC 1.1.1.262). Catalysed by 4-hydroxythreonine-4-phosphate dehydrogenase: pdxA.
6. 3-Amino-2-oxopropyl phosphate => Pyridoxine phosphate. 3-Amino-2-oxopropyl phosphate + 1-Deoxy-D-xylulose 5-phosphate <=> Pyridoxine phosphate + Orthophosphate + 2 H2O (R05838, EC 2.6.99.2). Catalysed by pyridoxine 5-phosphate synthase: pdxJ (BZ23_2470).
7. Pyridoxine phosphate => Pyridoxal phosphate. Pyridoxine phosphate + Oxygen <=> Hydrogen peroxide + Pyridoxal phosphate (R00278, EC 1.4.3.5). Catalysed by pyridoxamine 5'-phosphate oxidase: pdxH (BZ23_1853).

Further reactions
* O-Phospho-4-hydroxy-L-threonine => 4-Hydroxy-L-threonine. O-Phospho-4-hydroxy-L-threonine + H2O <=> 4-Hydroxy-L-threonine + Orthophosphate (R05086, EC 4.2.3.1). Catalysed by threonine synthase: thrC (BZ23_81).
* Pyridoxal => Pyridoxal phosphate. ATP + Pyridoxal <=> ADP + Pyridoxal phosphate (R00174, EC 2.7.1.35). Catalysed by pyridoxine kinase: BZ23_1851.
* Pyridoxal phosphate => Pyridoxal. Pyridoxal phosphate + H2O <=> Pyridoxal + Orthophosphate (R00173, EC 3.1.3.74). Catalysed by pyridoxal phosphatase: BZ23_772; sugar-phosphatase / pyridoxal phosphatase: BZ23_3833.
* Pyridoxine <=> Pyridoxal. Pyridoxine + Oxygen <=> Pyridoxal + Hydrogen peroxide (R01711, EC 1.4.3.5). Catalysed by pyridoxamine 5'-phosphate oxidase: pdxH.
* Pyridoxine => Pyridoxine phosphate. ATP + Pyridoxine <=> ADP + Pyridoxine phosphate (R01909, EC 2.7.1.35). Catalysed by pyridoxine kinase: BZ23_1851.
* Pyridoxine phosphate => Pyridoxine. Pyridoxine + Orthophosphate <=> Pyridoxine phosphate + H2O (R01911, EC 3.1.3.74). Catalysed by sugar-phosphatase / pyridoxal phosphatase: BZ23_3833.
* Pyridoxamine phosphate => Pyridoxal phosphate. Pyridoxamine phosphate + H2O + Oxygen <=> Pyridoxal phosphate + Ammonia + Hydrogen peroxide (R00277, EC 1.4.3.5). Catalysed by pyridoxamine 5'-phosphate oxidase: pdxH.
* Pyridoxamine <=> Pyridoxal. Pyridoxamine + H2O + Oxygen <=> Pyridoxal + Ammonia + Hydrogen peroxide (R01710, EC 1.4.3.5). Catalysed by pyridoxamine 5'-phosphate oxidase: pdxH.
* Pyridoxamine => Pyridoxamine phosphate. ATP + Pyridoxamine <=> ADP + Pyridoxamine phosphate (R02493, EC 2.7.1.35). Catalysed by pyridoxine kinase: BZ23_1851.

Modules complete in this genome
* Pyridoxal phosphate biosynthesis, erythrose-4P => pyridoxal-P (M00124)
